Cobalamin transport and metabolism - Brucella suis bv. 2 PT09143
KEGG pathway bsup04980
Organism: Brucella suis bv. 2 PT09143 (Prokaryotes > Bacteria > Alphaproteobacteria > Brucella)
Derived from the reference map by orthology, which does not show that the pathway is active here.
Class: Organismal Systems > Digestive system

Interactions and regulation (reference wiring, genes placed by orthology)
Key: -> activation, -| inhibition, => induced expression, =| repressed expression, --- binding, -+- dissociation, ..> indirect effect, -/- lost interaction, ... state change.
BSPT1_I1792 [MMAB] -> Cob(II)alamin (binding/association)
Cobamide coenzyme -> BSPT1_I0520 [MUT]

Genes
BSPT1_I1792: Cob(I)alamin adenosyltransferase PduO [K00798; EC 2.5.1.17]
BSPT1_I0520: Methylmalonyl-CoA mutase [K01847; EC 5.4.99.2]
metH (BSPT1_I0189): 5-methyltetrahydrofolate--homocysteine methyltransferase [K00548; EC 2.1.1.13]
